Pathway: Fatty acid biosynthesis - Candidatus Karelsulcia muelleri BGSS
KEGG pathway smub00061
Organism: Candidatus Karelsulcia muelleri BGSS (Prokaryotes > Bacteria > Bacteroidota > Karelsulcia)
Genes are placed on KEGG's reference pathway by orthology. The organism may not use every step.
Class: Metabolism > Lipid metabolism

Reactions
- Acetyl-[acyl-carrier protein] + Malonyl-[acyl-carrier protein] => Acetoacetyl-[acp]. Acetyl-[acyl-carrier protein] + Malonyl-[acyl-carrier protein] <=> Acetoacetyl-[acp] + CO2 + Acyl-carrier protein (R04355, EC 2.3.1.179). Catalysed by 3-oxoacyl-[acyl-carrier-protein] synthase II: IM46_029.
- Butyryl-[acp] + Malonyl-[acyl-carrier protein] => 3-Oxohexanoyl-[acp]. Butyryl-[acp] + Malonyl-[acyl-carrier protein] <=> 3-Oxohexanoyl-[acp] + CO2 + Acyl-carrier protein (R04952, EC 2.3.1.179). Catalysed by 3-oxoacyl-[acyl-carrier-protein] synthase II: IM46_029.
- Hexanoyl-[acp] + Malonyl-[acyl-carrier protein] => 3-Oxooctanoyl-[acp]. Hexanoyl-[acp] + Malonyl-[acyl-carrier protein] <=> 3-Oxooctanoyl-[acp] + CO2 + Acyl-carrier protein (R04957, EC 2.3.1.179). Catalysed by 3-oxoacyl-[acyl-carrier-protein] synthase II: IM46_029.
- Octanoyl-[acp] + Malonyl-[acyl-carrier protein] => 3-Oxodecanoyl-[acp]. Octanoyl-[acp] + Malonyl-[acyl-carrier protein] <=> 3-Oxodecanoyl-[acp] + CO2 + Acyl-carrier protein (R04960, EC 2.3.1.179). Catalysed by 3-oxoacyl-[acyl-carrier-protein] synthase II: IM46_029.
- Decanoyl-[acp] + Malonyl-[acyl-carrier protein] => 3-Oxododecanoyl-[acp]. Decanoyl-[acp] + Malonyl-[acyl-carrier protein] <=> 3-Oxododecanoyl-[acp] + CO2 + Acyl-carrier protein (R04963, EC 2.3.1.179). Catalysed by 3-oxoacyl-[acyl-carrier-protein] synthase II: IM46_029.
- Dodecanoyl-[acyl-carrier protein] + Malonyl-[acyl-carrier protein] => 3-Oxotetradecanoyl-[acp]. Dodecanoyl-[acyl-carrier protein] + Malonyl-[acyl-carrier protein] <=> 3-Oxotetradecanoyl-[acp] + CO2 + Acyl-carrier protein (R04726, EC 2.3.1.179). Catalysed by 3-oxoacyl-[acyl-carrier-protein] synthase II: IM46_029.
- Tetradecanoyl-[acp] + Malonyl-[acyl-carrier protein] => 3-Oxohexadecanoyl-[acp]. Tetradecanoyl-[acp] + Malonyl-[acyl-carrier protein] <=> 3-Oxohexadecanoyl-[acp] + CO2 + Acyl-carrier protein (R04968, EC 2.3.1.179). Catalysed by 3-oxoacyl-[acyl-carrier-protein] synthase II: IM46_029.
- Acyl-[acyl-carrier protein] + Malonyl-[acyl-carrier protein] => 3-Oxoacyl-[acyl-carrier protein]. Acyl-[acyl-carrier protein] + Malonyl-[acyl-carrier protein] <=> 3-Oxoacyl-[acyl-carrier protein] + CO2 + Acyl-carrier protein (R02768, EC 2.3.1.179). Catalysed by 3-oxoacyl-[acyl-carrier-protein] synthase II: IM46_029.
- Hexadecanoyl-[acp] + Malonyl-[acyl-carrier protein] => 3-Oxostearoyl-[acp]. Hexadecanoyl-[acp] + Malonyl-[acyl-carrier protein] <=> 3-Oxostearoyl-[acp] + Acyl-carrier protein + CO2 (R07762, EC 2.3.1.179). Catalysed by 3-oxoacyl-[acyl-carrier-protein] synthase II: IM46_029.
